Naphthalene degradation - Serratia sp. B1
KEGG pathway serb00626
Organism: Serratia sp. B1 (Prokaryotes > Bacteria > Enterobacteria > Serratia)
The steps and any description are KEGG's general ones. This genome's genes are matched to them by orthology.
Only part of this genome's gene assignments is listed here.
Class: Metabolism > Xenobiotics biodegradation and metabolism

[Reactions]
  1-Hydroxymethylnaphthalene => 1-Naphthaldehyde. 1-Hydroxymethylnaphthalene + NAD+ <=> 1-Naphthaldehyde + NADH + H+ (R06917, EC 1.1.1.1). Catalysed by acetaldehyde dehydrogenase / alcohol dehydrogenase: adhE (QEP77_09065); alcohol dehydrogenase, propanol-preferring: adhP (QEP77_10585).
  (2-Naphthyl)methanol => 2-Naphthaldehyde. (2-Naphthyl)methanol + NAD+ <=> 2-Naphthaldehyde + NADH + H+ (R06927, EC 1.1.1.1). Catalysed by acetaldehyde dehydrogenase / alcohol dehydrogenase: adhE; alcohol dehydrogenase, propanol-preferring: adhP.
